One subsystem of AGORA2 Clostridium botulinum D str 1873, a genome-scale metabolic model of Clostridium botulinum D str 1873, version 2.01: 11 reactions and 2 genes.

reaction | equation | compartment | EC | gene rule | PMID
adenylsuccinate lyase | N6-(1,2-Dicarboxyethyl)-AMP <-> AMP + Fumarate | cytosol | 4.3.2.2 | CLG_RS05125 | -
adenylosuccinate lyase | (S)-2-[5-Amino-1-(5-phospho-D-ribosyl)imidazole-4-carboxamido]succinate <-> 5-Amino-1-(5-Phospho-D-ribosyl)imidazole-4-carboxamide + Fumarate | cytosol | 4.3.2.2 | CLG_RS05125 | -
Phosphoribosylaminoimidazolecarboxamide Formyltransferase | 10-Formyltetrahydrofolate + 5-Amino-1-(5-Phospho-D-ribosyl)imidazole-4-carboxamide <-> 5-Formamido-1-(5-phospho-D-ribosyl)imidazole-4-carboxamide + 5,6,7,8-Tetrahydrofolate | cytosol | 2.1.2.3 | - | -
IMP Cyclohydrolase | Water + IMP <-> 5-Formamido-1-(5-phospho-D-ribosyl)imidazole-4-carboxamide | cytosol | 2.1.2.3, 3.5.4.10 | - | -
Glutamine Phosphoribosyldiphosphate Amidotransferase | L-glutamine + Water + 5-Phospho-alpha-D-ribose 1-diphosphate -> L-glutamate + Diphosphate + 5-Phospho-beta-D-ribosylamine | cytosol | 2.4.2.14 | - | -
phosphoribosylglycinamide synthetase | ATP + Glycine + 5-Phospho-beta-D-ribosylamine -> ADP + N1-(5-Phospho-D-ribosyl)glycinamide + proton + hydrogenphosphate | cytosol | 6.3.4.13 | - | -
phosphoribosylglycinamide formyltransferase, irreversible | 10-Formyltetrahydrofolate + N1-(5-Phospho-D-ribosyl)glycinamide -> N2-Formyl-N1-(5-phospho-D-ribosyl)glycinamide + proton + 5,6,7,8-Tetrahydrofolate | cytosol | 2.1.2.2 | - | -
Phosphoribosylformylglycinamidine Synthase | ATP + N2-Formyl-N1-(5-phospho-D-ribosyl)glycinamide + L-glutamine + Water -> ADP + 2-(Formamido)-N1-(5-phospho-D-ribosyl)acetamidine + L-glutamate + proton + hydrogenphosphate | cytosol | 6.3.5.3 | - | -
phosphoribosylaminoimidazole synthase | ATP + 2-(Formamido)-N1-(5-phospho-D-ribosyl)acetamidine -> ADP + 5-amino-1-(5-phospho-D-ribosyl)imidazole + 2 proton + hydrogenphosphate | cytosol | 6.3.3.1 | 592027.3.1122_11.peg | -
Phosphoribosylaminoimidazole carboxylase | 5-amino-1-(5-phospho-D-ribosyl)imidazole + ATP + Bicarbonate -> 5-amino-1-(5-phospho-D-ribosyl)imidazole-4-carboxylate + ADP + proton + hydrogenphosphate | cytosol | 4.1.1.21 | - | -
phosphoribosylaminoimidazolesuccinocarboxamide synthase | 5-amino-1-(5-phospho-D-ribosyl)imidazole-4-carboxylate + L-aspartate + ATP -> (S)-2-[5-Amino-1-(5-phospho-D-ribosyl)imidazole-4-carboxamido]succinate + ADP + proton + hydrogenphosphate | cytosol | 6.3.2.6 | - | -

Genes: CLG_RS05125, 592027.3.1122_11.peg

Subsystem: Purine synthesis